De Novo Triacylglycerol Biosynthesis TG(22:0/i-18:0/21:0) (SMP0142397, PW144065)

Organism: Mus musculus
Category: Metabolite Pathway / Metabolic
Propagated by homology from PW037565

Summary:
A triglyceride (TG, triacylglycerol, TAG, or triacylglyceride) is an ester derived from glycerol and three fatty acids. Triglycerides are the main constituents of body fat in humans and other animals, as well as vegetable fat. They are also present in the blood to enable the bidirectional transference of adipose fat and blood glucose from the liver, and are a major component of human skin oils. (Wikipedia) De novo biosynthesis of triglycerides is also known as the phosphatidic acid pathway, and it is mainly associated with the liver and adipose tissue. All membrane-localized enzymes are coloured dark green in the image. First, dihydroxyacetone phosphate (or glycerone phosphate) from glycolysis is used by the cytosolic enzyme glycerol-3-phosphate dehydrogenase [NAD(+)] to synthesize sn-glycerol 3-phosphate. Second, the mitochondrial outer membrane enzyme glycerol-3-phosphate acyltransferase esterifies an acyl-group to the sn-1 position of sn-glycerol 3-phosphate to form 1-acyl-sn-glycerol 3-phosphate (lysophosphatidic acid or LPA). The next three steps are localized to the endoplasmic reticulum membrane. The enzyme 1-acyl-sn-glycerol-3-phosphate acyltransferase converts LPA into phosphatidic acid (1,2-diacyl-sn-glycerol 3-phosphate) by esterifying an acyl-group to the sn-2 position of the glycerol backbone. Next, magnesium-dependent phosphatidate phosphatase catalyzes the conversion of phosphatidic acid into diacylglycerol. Last, the enzyme diacylglycerol O-acyltransferase synthesizes triacylglycerol from diacylglycerol and a fatty acyl-CoA.

Reactions among these elements:
1. Dihydroxyacetone phosphate + NADH => Glycerol 3-phosphate + NAD; catalyst: Glycerol-3-phosphate dehydrogenase [NAD(+)], cytoplasmic (Gpd1)
2. Docosanoyl-CoA + Glycerol 3-phosphate => Coenzyme A + LysoPA(22:0/0:0); catalyst: Glycerol-3-phosphate acyltransferase (Gpam)
3. LysoPA(22:0/0:0) + Isooctadecanoyl-CoA => Coenzyme A + PA(22:0/i-18:0); catalyst: 1-Acyl-sn-glycerol-3-phosphate acyltransferase (Agpat2)
4. PA(22:0/i-18:0) + Water => DG(22:0/i-18:0/0:0) + Phosphate; catalyst: Phosphatidate phosphatase (Lpin1)
5. DG(22:0/i-18:0/0:0) + Heneicosanoyl-CoA => TG(22:0/i-18:0/21:0) + Coenzyme A; catalyst: Diacylglycerol O-acyltransferase

Proteins:
Glycerol-3-phosphate dehydrogenase [NAD(+)], cytoplasmic (Gpd1, P13707); Glycerol-3-phosphate dehydrogenase [NAD(+)], cytoplasmic (Gpd1, Q5DTS5); Glycerol-3-phosphate acyltransferase; 1-acyl-sn-glycerol-3-phosphate acyltransferase

Genes in the diagram:
Gpam, Agpat1, Lpin1, Dgat1

Metabolites:
Coenzyme A; DG(22:0/i-18:0/0:0); Dihydroxyacetone phosphate; Docosanoyl-CoA; Glycerol 3-phosphate; Heneicosanoyl-CoA; Hydrogen Ion; Isooctadecanoyl-CoA; LysoPA(22:0/0:0); NAD; NADH; PA(22:0/i-18:0); Phosphate; TG(22:0/i-18:0/21:0); Water

References:
PMID 3027100, PMID 3755721, PMID 3015943, PMID 1721057, PMID 16682971, PMID 16141072, PMID 9299423, PMID 14656967, PMID 15367102, PMID 11792863, PMID 11138012, PMID 9789033